Oxidative Phosphorylation in an organism or community that the file does not name
Subsystem of CL_bin_12_pep (JianfengLiu1/Biohydrogen_GEMs_iMeta), a genome-scale metabolic model of an organism or community that the file does not name. It holds 8 reactions and 5 genes.
The model file names no subsystems; reactions are grouped by the subsystem or pathway that their identifiers have in BiGG, VMH, KEGG or MetaCyc, so a group may be only a fragment of its pathway.

reaction | equation | compartment | EC | gene rule | PMID
NADH dehydrogenase (ubiquinone-8 ) | H+ + NADH + Ubiquinone-8 => NAD+ + Ubiquinol-8 | cytosol | - | CL_bin_12_GM000281 | -
NADH dehydrogenase (demethylmenaquinone-8 & 0 protons) | 2-Demethylmenaquinone 8 + H+ + NADH => 2-Demethylmenaquinol 8 + NAD+ | cytosol | - | CL_bin_12_GM000281 | -
Polyphosphate kinase | ATP + Phosphate => ADP + Diphosphate | cytosol | - | CL_bin_12_GM000491 or CL_bin_12_GM001085 | -
Polyphosphate kinase | ATP + Diphosphate => ADP + Inorganic triphosphate | cytosol | - | CL_bin_12_GM000491 or CL_bin_12_GM001085 | -
Thioredoxin reductase (NADPH) | H+ + NADPH + Oxidized thioredoxin => NADP+ + Reduced thioredoxin | cytosol | 1.6.4.5, 1.8.1.9 | CL_bin_12_GM000172 or CL_bin_12_GM000386 | -
Cytochrome oxidase bd (menaquinol-8: 2 protons) (periplasm) | 2 H+ [cytosol] + Menaquinol 8 [cytosol] + 0.5 O2 [cytosol] => H2O [cytosol] + 2 H+ [periplasm] + Menaquinone 8 [cytosol] | several | - | - | -
NADH dehydrogenase (menaquinone-8 & 0 protons) | H+ + Menaquinone 8 + NADH => Menaquinol 8 + NAD+ | cytosol | - | CL_bin_12_GM000281 | -
NADH dehydrogenase (menaquinone-8 & 3 protons) (periplasm) | 4 H+ [cytosol] + Menaquinone 8 [cytosol] + NADH [cytosol] => 3 H+ [periplasm] + Menaquinol 8 [cytosol] + NAD+ [cytosol] | several | 1.6.5.3 | - | -